Carbon fixation in photosynthetic organisms in Lactiplantibacillus plantarum ZJ316
Subsystem of 1284663.3 (emmamglass/PATHGENN), a genome-scale metabolic model of Lactiplantibacillus plantarum ZJ316. It holds 3 reactions and 6 genes.
The model file names no subsystems; reactions are grouped by the subsystem or pathway that their identifiers have in BiGG, VMH, KEGG or MetaCyc, so a group may be only a fragment of its pathway.
Identifiers like apv:Apar_0129 are KEGG genes, often of other species, which seem to stand in for this genome's matching genes.

1. Transketolase, Putative, EC 2.2.1.1
   D-fructose-6-phosphate + Glyceraldehyde3-phosphate ⇌ D-Erythrose4-phosphate + D-Xylulose5-phosphate  (cytosol)
   Genes: apv:Apar_0129 or lpt:zj316_0152 or lpt:zj316_1118

2. Sedoheptulose 1,7-Bisphosphate D-Glyceraldehyde-3-Phosphate-Lyase, EC 4.1.2.-, 4.1.2.13
   Glycerone-phosphate + D-Erythrose4-phosphate ⇌ Sedoheptulose 1,7-bisphosphate  (cytosol)
   Genes: lpl:lp_0330

3. D-fructose-6-phosphate D-erythrose-4-phosphate-lyase (adding phosphate, acetyl-phosphate-forming), EC 4.1.2.22
   6-O-phosphonato-beta-D-fructofuranose + Phosphate → H2O + Acetylphosphate + D-Erythrose4-phosphate  (cytosol)
   Genes: lpt:zj316_2559 or lpt:zj316_0164

Genes: apv:Apar_0129, lpt:zj316_0152, lpt:zj316_1118, lpt:zj316_2559, lpt:zj316_0164, lpl:lp_0330